BiGGr 562_58133: Arginine and proline metabolism
Organism: Escherichia coli (genome 562.58133)
38 reactions and 39 genes.
The model file names no subsystems; reactions are grouped by the subsystem or pathway that their identifiers have in BiGG, VMH, KEGG or MetaCyc, so a group may be only a fragment of its pathway.

1. acetylornithine deacetylase (ACODA), EC 3.5.1.14, 3.5.1.16
   N(2)-acetyl-L-ornithine + H2O -> acetate + L-ornithinium(1+)  (cytosol)
   Genes: ODIAKINP_04699

2. ornithine carbamoyltransferase (OCBT2i)
   carbamoyl phosphate(2-) + L-ornithinium(1+) <-> L-citrulline + hydron + phosphate  (cytosol)
   Genes: ODIAKINP_04554 or ODIAKINP_04554

3. argininosuccinate synthase (ARGSS), EC 6.3.4.5
   L-aspartate(1-) + ATP(4-) + L-citrulline -> adenosine 5'-monophosphate(2-) + (N(omega)-L-arginino)succinate(1-) + hydron + diphosphate(3-)  (cytosol)
   Genes: ODIAKINP_00616

4. argininosuccinate lyase (ARGSL), EC 4.3.2.1
   (N(omega)-L-arginino)succinate(1-) <-> L-argininium(1+) + fumarate(2-)  (cytosol)
   Genes: ODIAKINP_04696

5. arginine decarboxylase (ARGDC), EC 4.1.1.19
   L-argininium(1+) + hydron -> agmatinium(2+) + CO2  (cytosol)
   Genes: ODIAKINP_04366

6. agmatinase (AGMT), EC 3.5.3.11
   agmatinium(2+) + H2O -> 1,4-butanediammonium + carbamimidic acid  (cytosol)
   Genes: ODIAKINP_00965

7. Putrescine Transaminase (PTRCTA), EC 2.6.1.29, 2.6.1.82
   2-oxoglutarate(2-) + 1,4-butanediammonium -> 4-ammoniobutanal + L-glutamate(1-)  (cytosol)
   Genes: ODIAKINP_00715

8. Aminobutyraldehyde dehydrogenase (ABUTD), EC 1.2.1.-, 1.2.1.19, 1.2.1.3
   4-ammoniobutanal + H2O + NAD(1-) -> gamma-aminobutyric acid + 2 hydron + NADH(2-)  (cytosol)
   Genes: ODIAKINP_02659

9. 4-aminobutyrate transaminase (ABTA), EC 2.6.1.19
   gamma-aminobutyric acid + 2-oxoglutarate(2-) -> L-glutamate(1-) + 4-oxobutanoate  (cytosol)
   Genes: ODIAKINP_01270 or ODIAKINP_02810

10. acetylornithine transaminase (ACOTA), EC 2.6.1.11
   N(2)-acetyl-L-ornithine + 2-oxoglutarate(2-) <-> 2-acetamido-5-oxopentanoate + L-glutamate(1-)  (cytosol)
   Genes: ODIAKINP_02328 or ODIAKINP_00438 or ODIAKINP_01270 or ODIAKINP_02810

11. N-acetyl-g-glutamyl-phosphate reductase (AGPR), EC 1.2.1.38
   2-acetamido-5-oxopentanoate + NADP(3-) + phosphate <-> N-acetyl-L-gamma-glutamyl phosphate(3-) + hydron + NADPH(4-)  (cytosol)
   Genes: ODIAKINP_04698

12. glutamate-5-semialdehyde dehydrogenase (G5SD), EC 1.2.1.41
   L-gamma-glutamyl phosphate(2-) + hydron + NADPH(4-) -> L-glutamic 5-semialdehyde zwitterion + NADP(3-) + phosphate  (cytosol)
   Genes: ODIAKINP_03884

13. L-glutamate 5-semialdehyde dehydratase (spontaneous) (G5SADs)
   L-glutamic 5-semialdehyde zwitterion -> (S)-1-pyrroline-5-carboxylate + H2O + hydron  (cytosol)
   Genes: none (spontaneous)

14. adenosylmethionine decarboxylase (ADMDC), EC 4.1.1.50
   (S)-S-adenosyl-L-methionine + hydron -> S-adenosylmethioninaminium + CO2  (cytosol)
   Genes: ODIAKINP_04031

15. spermidine synthase (SPMS), EC 2.5.1.16
   S-adenosylmethioninaminium + 1,4-butanediammonium -> 5'-S-methyl-5'-thioadenosine + hydron + spermidine(3+)  (cytosol)
   Genes: ODIAKINP_04030

16. methylthioadenosine nucleosidase (MTAN), EC 3.2.2.16, 3.2.2.9
   5'-S-methyl-5'-thioadenosine + H2O -> S-methyl-5-thio-D-ribofuranose + adenine  (cytosol)
   Genes: ODIAKINP_03991

17. pyrroline-5-carboxylate reductase (P5CR), EC 1.5.1.2
   (S)-1-pyrroline-5-carboxylate + 2 hydron + NADPH(4-) -> NADP(3-) + L-proline  (cytosol)
   Genes: ODIAKINP_03786

18. succinate-semialdehyde dehydrogenase (NADP) (SSALy), EC 1.2.1.16, 1.2.1.79
   H2O + NADP(3-) + 4-oxobutanoate -> 2 hydron + NADPH(4-) + succinate(2-)  (cytosol)
   Genes: ODIAKINP_02575 or ODIAKINP_01271

19. Succinylarginine dihydrolase (SADH), EC 3.5.3.23
   2 H2O + 2 hydron + N(2)-(3-carboxylatopropionyl)-L-arginine(1-) -> CO2 + 2 ammonium + N(2)-succinyl-L-ornithinate(1-)  (cytosol)
   Genes: ODIAKINP_02331

20. Succinylornithine transaminase (SOTA), EC 2.6.1.81
   2-oxoglutarate(2-) + N(2)-succinyl-L-ornithinate(1-) -> L-glutamate(1-) + N-succinyl-L-glutamic 5-semialdehyde(2-)  (cytosol)
   Genes: ODIAKINP_02328

21. glutamate 5-kinase (GLU5K), EC 2.7.2.11
   ATP(4-) + L-glutamate(1-) -> ADP(3-) + L-gamma-glutamyl phosphate(2-)  (cytosol)
   Genes: ODIAKINP_03885

22. N-acetylglutamate synthase (ACGS), EC 2.3.1.1
   acetyl-CoA(4-) + L-glutamate(1-) -> N-acetyl-L-glutamate(2-) + coenzyme A(4-) + hydron  (cytosol)
   Genes: ODIAKINP_01107

23. acetylglutamate kinase (ACGK), EC 2.7.2.8
   N-acetyl-L-glutamate(2-) + ATP(4-) -> N-acetyl-L-gamma-glutamyl phosphate(3-) + ADP(3-)  (cytosol)
   Genes: ODIAKINP_04697

24. Ornithine Decarboxylase (ORNDC), EC 4.1.1.17
   hydron + L-ornithinium(1+) -> CO2 + 1,4-butanediammonium  (cytosol)
   Genes: ODIAKINP_00938 or ODIAKINP_03476

25. Succinylglutamic semialdehyde dehydrogenase (SGSAD), EC 1.2.1.71
   H2O + NAD(1-) + N-succinyl-L-glutamic 5-semialdehyde(2-) -> 2 hydron + NADH(2-) + N-(3-carboxylatopropanoyl)-L-glutamate(3-)  (cytosol)
   Genes: ODIAKINP_02330

26. Succinylglutamate desuccinylase (SGDS), EC 3.5.1.96
   H2O + N-(3-carboxylatopropanoyl)-L-glutamate(3-) -> L-glutamate(1-) + succinate(2-)  (cytosol)
   Genes: ODIAKINP_02332

27. Proline dehydrogenase (q8) (PROD3)
   L-proline + ubiquinone-8 -> (S)-1-pyrroline-5-carboxylate + hydron + ubiquinol-8  (cytosol)
   Genes: ODIAKINP_03134

28. 1-pyrroline-5-carboxylate dehydrogenase (P5CD), EC 1.2.1.88, 1.5.1.12
   (S)-1-pyrroline-5-carboxylate + 2 H2O + NAD(1-) -> L-glutamate(1-) + hydron + NADH(2-)  (cytosol)
   Genes: ODIAKINP_03134

29. Glutathionylspermidine synthetase (GSPMDS), EC 6.3.1.8, 6.3.1.9
   ATP(4-) + glutathionate(1-) + spermidine(3+) -> ADP(3-) + glutathionylspermidinium(2+) + hydron + phosphate  (cytosol)
   Genes: ODIAKINP_00859

30. Glutathionylspermidine amidase (GSPMDA), EC 3.5.1.-, 3.5.1.78
   glutathionylspermidinium(2+) + H2O -> glutathionate(1-) + spermidine(3+)  (cytosol)
   Genes: ODIAKINP_00859

31. Spermidine acetyltransferase (SPMDAT1), EC 2.3.1.57
   acetyl-CoA(4-) + spermidine(3+) -> N(1)-acetylspermidinium(2+) + coenzyme A(4-) + hydron  (cytosol)
   Genes: ODIAKINP_02494

32. Spermidine acetyltransferase (N8) (SPMDAT2), EC 2.3.1.57, 2.6.1.29
   acetyl-CoA(4-) + spermidine(3+) -> coenzyme A(4-) + hydron + N(8)-acetylspermidinium(2+)  (cytosol)
   Genes: ODIAKINP_02494

33. aminopropylcadaverine synthase (APCS), EC 2.5.1, 2.5.1.16
   cadaverine(2+) + S-adenosylmethioninaminium -> 5'-S-methyl-5'-thioadenosine + hydron + aminopropylcadaverine(3+)  (cytosol)
   Genes: ODIAKINP_04030

34. succinate-semialdehyde dehydrogenase (NAD) (SSALx), EC 1.2.1.16, 1.2.1.24
   H2O + NAD(1-) + 4-oxobutanoate -> 2 hydron + NADH(2-) + succinate(2-)  (cytosol)
   Genes: ODIAKINP_02575

35. Arginine succinyltransferase (AST), EC 2.3.1.109
   L-argininium(1+) + succinyl-CoA(5-) -> coenzyme A(4-) + hydron + N(2)-(3-carboxylatopropionyl)-L-arginine(1-)  (cytosol)
   Genes: ODIAKINP_02329

36. carbamoyl-phosphate synthase (glutamine-hydrolysing) (CBPS), EC 6.3.5.5
   2 ATP(4-) + L-glutamine + H2O + hydrogencarbonate -> 2 ADP(3-) + carbamoyl phosphate(2-) + L-glutamate(1-) + 2 hydron + phosphate  (cytosol)
   Genes: ODIAKINP_04116 and ODIAKINP_04115

37. arginine decarboxylase (ARGDCpp), EC 4.1.1.19
   L-argininium(1+) + hydron -> agmatinium(2+) + CO2  (periplasm)
   Genes: ODIAKINP_00963

38. aminopeptidase (pro-gly) (AMPTASEPG)
   H2O + L-prolinylglycine zwitterion -> glycine + L-proline  (cytosol)
   Genes: ODIAKINP_01390 or ODIAKINP_03208 or ODIAKINP_04560 or ODIAKINP_03890